One subsystem of AGORA2 Ruminococcus bicirculans ERR2221172, a genome-scale metabolic model of Ruminococcus bicirculans ERR2221172, version 2.01: 28 reactions and 16 genes.

reaction | equation | compartment | EC | gene rule | PMID
CDP-glycerol polyglycerophosphate glycerophosphotransferase | N-Acetyl-beta-D-mannosaminyl-1,4-N-acetyl-D- glucosaminyldiphosphoundecaprenol + 45 CDPglycerol <=> 45 CMP + 45 H+ + Prenol-45n teichoic acid | cytosol | - | - | -
D-alanine-polyphosphoribitol ligase | 45 D-alanine + 45 ATP + Prenol-45n teichoic acid => 45 AMP + 45 H2O + 45 Diphosphate + Prenol-45n teichoic acid-alanine substituted | cytosol | - | - | -
Teichoic acid D-alanine substituted export | Peptidoglycan polymer (n-1 subunits) + Prenol-45n teichoic acid-alanine substituted <=> glycerol teichoic acid (n=45), linked, D-ala substituted + Undecaprenyl phosphate | cytosol | - | (ERR2221172.contigs.RAST.CDS.1726 or ERR2221172.contigs.RAST.CDS.956) and unknown gene | -
UDP-N-acetylglucosamine:undecaprenylphosphate N-acetylglucosamine -1-phosphate transferase | UDP-N-acetyl-alpha-D-glucosamine(2-) + Undecaprenyl phosphate => UMP + Undecaprenyl diphospho N-acetyl-glucosamine | cytosol | 2.7.8.33 | - | -
Minor teichoic acid synthesis (n=30) | H2O + 30 UDP-N-acetyl-D-galactosamine(2-) + 30 UDPglucose <=> minor teichoic acid (acetylgalactosamine glucose phosphate, n=30) + 30 UDP + 30 UMP | cytosol | - | - | -
phospho-N-acetylmuramoyl-pentapeptide-transferase (gamma-glutamate) | UDP-N-acetylmuramoyl-L-alanyl-gamma-D-glutamyl-L-lysyl-D-alanyl-D-alanine + Undecaprenyl phosphate => Undecaprenyl-diphospho-N-acetylmuramoyl-L-alanyl-gamma-D-glutamyl-L-lysyl-D-alanyl-D-alanine + UMP | cytosol | 2.7.8.13 | ERR2221172.contigs.RAST.CDS.118 | -
UDP-N-acetylglucosamine-N-acetylmuramyl-(pentapeptide)pyrophosphoryl-undecaprenol N-acetylglucosamine transferase | Undecaprenyl-diphospho-N-acetylmuramoyl-L-alanyl-gamma-D-glutamyl-L-lysyl-D-alanyl-D-alanine + UDP-N-acetyl-alpha-D-glucosamine(2-) => H+ + Undecaprenyl-diphospho-N-acetylmuramoyl-(N-acetylglucosamine)-L-alanyl-gamma-D-glutamyl-L-lysyl-D-alanyl-D-alanine + UDP | cytosol | 2.4.1.227 | ERR2221172.contigs.RAST.CDS.1698 | -
glutamine synthetase (uaaGgla) | ATP + Ammonium + Undecaprenyl-diphospho-N-acetylmuramoyl-(N-acetylglucosamine)-L-alanyl-gamma-D-glutamyl-L-lysyl-D-alanyl-D-alanine => ADP + H+ + phosphate + Undecaprenyl-diphospho-N-acetylmuramoyl-(N-acetylglucosamine)-L-alanyl-D-isoglutaminyl-L-lysyl-D-alanyl-D-alanine | cytosol | 6.3.1.2 | ERR2221172.contigs.RAST.CDS.1717 | -
phospho-N-acetylmuramoyl-pentapeptide-transferase (meso-2,6-diaminopimelate) | Undecaprenyl phosphate + UDP-N-acetylmuramoyl-L-alanyl-D-glutamyl-meso-2,6-diaminopimeloyl-D-alanyl-D-alanine => Undecaprenyl-diphospho-N-acetylmuramoyl-L-alanyl-D-glutamyl-meso-2,6-diaminopimeloyl-D-alanyl-D-alanine + UMP | cytosol | 2.7.8.13 | ERR2221172.contigs.RAST.CDS.118 | -
UDP-N-acetylglucosamine-N-acetylmuramyl-(pentapeptide)pyrophosphoryl-undecaprenol N-acetylglucosamine transferase | UDP-N-acetyl-alpha-D-glucosamine(2-) + Undecaprenyl-diphospho-N-acetylmuramoyl-L-alanyl-D-glutamyl-meso-2,6-diaminopimeloyl-D-alanyl-D-alanine => H+ + Undecaprenyl-diphospho-N-acetylmuramoyl-(N-acetylglucosamine)-L-ala-D-glu-meso-2,6-diaminopimeloyl-D-ala-D-ala + UDP | cytosol | 2.4.1.227 | ERR2221172.contigs.RAST.CDS.1698 | -
glutamine synthetase (uaagmda) | ATP + Ammonium + Undecaprenyl-diphospho-N-acetylmuramoyl-(N-acetylglucosamine)-L-ala-D-glu-meso-2,6-diaminopimeloyl-D-ala-D-ala => ADP + H+ + phosphate + Undecaprenyl-diphospho-N-acetylmuramoyl-(N-acetylglucosamine)-L-alanyl-D-glutaminyl-meso-2,6-diaminopimeloyl-D-alanyl-D-alanine | cytosol | 6.3.1.2 | ERR2221172.contigs.RAST.CDS.1717 | -
Peptidoglycan subunit synthesis | Peptidoglycan polymer (n-1 subunits) + H+ + Undecaprenyl-diphospho-N-acetylmuramoyl-(N-acetylglucosamine)-L-ala-D-glu-meso-2,6-diaminopimeloyl-D-ala-D-ala => Peptidoglycan polymer (n subunits) + CO2 + Undecaprenyl diphosphate | cytosol | - | ERR2221172.contigs.RAST.CDS.590 | -
undecaprenyl-diphosphatase | H2O + Undecaprenyl diphosphate => H+ + phosphate + Undecaprenyl phosphate | cytosol | 3.6.1.27 | ERR2221172.contigs.RAST.CDS.582 | -
Teichoic acid glucose substituted export | Peptidoglycan polymer (n-1 subunits) + Prenol-45n teichoic acid-glucose substituted <=> glycerol teichoic acid (n=45), linked, glucose substituted + Undecaprenyl phosphate | cytosol | - | (ERR2221172.contigs.RAST.CDS.956 or ERR2221172.contigs.RAST.CDS.1726) and unknown gene | -
Teichoic acid unsubstituted export | Peptidoglycan polymer (n-1 subunits) + Prenol-45n teichoic acid <=> glycerol teichoic acid (n=45), linked, unsubstituted + Undecaprenyl phosphate | cytosol | - | (ERR2221172.contigs.RAST.CDS.1726 or ERR2221172.contigs.RAST.CDS.956) and unknown gene | -
Polyglycerol-phosphate alpha-glucosyltransferase | Prenol-45n teichoic acid + 45 UDPglucose <=> 45 H+ + Prenol-45n teichoic acid-glucose substituted + 45 UDP | cytosol | - | - | -
glucosamine-1-phosphate N-acetyltransferase | Acetyl-CoA + D-Glucosamine 1-phosphate => N-Acetyl-D-glucosamine 1-phosphate + CoA + H+ | cytosol | 2.3.1.157 | ERR2221172.contigs.RAST.CDS.1908 and ERR2221172.contigs.RAST.CDS.1908 | -
glutamine synthetase (uaaAgld) | ATP + Ammonium + Undecaprenyl-diphospho-N-acetylmuramoyl-(N-acetylglucosamine)-L-alanyl-D-glutamyl-L-lysyl-D-alanyl-D-alanine => ADP + H+ + phosphate + Undecaprenyl-diphospho-N-acetylmuramoyl-(N-acetylglucosamine)-L-alanyl-D-glutaminyl-L-lysyl-D-alanyl-D-alanine | cytosol | 6.3.1.2 | ERR2221172.contigs.RAST.CDS.1717 | -
Hexadecanoyl(palmitoyl)-glycerol-3-phosphate O-acyltransferase | Glycerol 3-phosphate + fa6coa,Iso-C16:0 CoA Isohexadecanoyl-CoA <=> 1-hexadecanoyl-sn-glycerol 3-phosphate + CoA | cytosol | - | ERR2221172.contigs.RAST.CDS.2141 and ERR2221172.contigs.RAST.CDS.2383 | -
phosphoglucosamine mutase | D-Glucosamine 1-phosphate <=> D-Glucosamine 6-phosphate | cytosol | 5.4.2.10 | ERR2221172.contigs.RAST.CDS.2207 | -
Stearoyl-glycerol-3-phosphate O-acyltransferase | Glycerol 3-phosphate + Stearoyl-CoA (n-C18:0CoA) => 1-octadecanoyl-sn-glycerol 3-phosphate + CoA | cytosol | - | ERR2221172.contigs.RAST.CDS.2141 and ERR2221172.contigs.RAST.CDS.2383 | -
Tetradecanoyl-CoA(myristoyl)-glycerol-3-phosphate O-acyltransferase | Glycerol 3-phosphate + Tetradecanoyl-CoA (n-C14:0CoA) <=> 1-tetradecanoyl-sn-glycerol 3-phosphate + CoA | cytosol | - | ERR2221172.contigs.RAST.CDS.2383 and ERR2221172.contigs.RAST.CDS.2141 | -
UDP-N-acetylenolpyruvoylglucosamine reductase | H+ + NADPH + UDP-N-acetyl-3-O-(1-carboxyvinyl)-D-glucosamine => NADP+ + UDP-N-acetylmuramate | cytosol | 1.1.1.158 | ERR2221172.contigs.RAST.CDS.1466 | -
UDP-N-acetylmuramoyl-L-alanine synthetase | L-alanine + ATP + UDP-N-acetylmuramate => ADP + H+ + phosphate + UDP-N-acetylmuramoyl-L-alanine | cytosol | 6.3.2.8 | ERR2221172.contigs.RAST.CDS.2800 | -
UDP-N-acetylmuramoyl-L-alanyl-D-glutamate synthetase | ATP + D-Glutamate + UDP-N-acetylmuramoyl-L-alanine => ADP + H+ + phosphate + UDP-N-acetylmuramoyl-L-alanyl-D-glutamate | cytosol | 6.3.2.9 | ERR2221172.contigs.RAST.CDS.1459 | -
UDP-N-acetylmuramoyl-L-alanyl-D-glutamyl-meso-2,6-diaminopimelate synthetase | meso-2,6-Diaminoheptanedioate + ATP + UDP-N-acetylmuramoyl-L-alanyl-D-glutamate => ADP + H+ + phosphate + UDP-N-acetylmuramoyl-L-alanyl-D-gamma-glutamyl-meso-2,6-diaminopimelate | cytosol | 6.3.2.13 | ERR2221172.contigs.RAST.CDS.1702 | -
UDP-N-acetylmuramoyl-L-alanyl-D-glutamyl-meso-2,6-diaminopimeloyl-D-alanyl-D-alanine synthetase | D-Alanyl-D-alanine + ATP + UDP-N-acetylmuramoyl-L-alanyl-D-gamma-glutamyl-meso-2,6-diaminopimelate => ADP + H+ + phosphate + UDP-N-acetylmuramoyl-L-alanyl-D-glutamyl-meso-2,6-diaminopimeloyl-D-alanyl-D-alanine | cytosol | 6.3.2.15 | - | -
Undecaprenyl diphosphate synthase | Farnesyl diphosphate + 8 Isopentenyl diphosphate => 8 Diphosphate + Undecaprenyl diphosphate | cytosol | 2.5.1.31 | ERR2221172.contigs.RAST.CDS.2136 | -

Subsystem: Cell wall biosynthesis